A KEGG organism pathway
Organism: Amphibacillus xylanus (Prokaryotes > Bacteria > Bacilli > Amphibacillus) (part 4 of 5)
Derived from the reference map by orthology, which does not show that the pathway is active here.

## Further reactions
- Acetyl phosphate <=> Acetate. Acetyl phosphate + H2O <=> Acetate + Orthophosphate (R00317, EC 3.6.1.7). Catalysed by acylphosphatase: acyP (AXY_12930).
- Pyruvate <=> Acetyl-CoA. Pyruvate + CoA + NAD+ <=> Acetyl-CoA + CO2 + NADH + H+ (R00209, EC 1.2.1.104). Catalysed by pyruvate dehydrogenase E1 component subunit alpha: pdhA (AXY_16200); pyruvate dehydrogenase E1 component subunit beta: pdhB (AXY_16190); dihydrolipoyl dehydrogenase: bkdD, pdhD; pyruvate dehydrogenase E2 component (dihydrolipoyllysine-residue acetyltransferase): pdhC (AXY_16180).
- Pyruvate <=> Acetyl-CoA. Acetyl-CoA + Formate <=> CoA + Pyruvate (R00212, EC 2.3.1.54). Catalysed by formate C-acetyltransferase: pflB (AXY_03030).
- Pyruvate <=> L-Cysteine. L-Cysteine + H2O <=> Hydrogen sulfide + Pyruvate + Ammonia (R00782, EC 4.4.1.13). Catalysed by cysteine-S-conjugate beta-lyase: patB.
- L-Cystine <=> Thiocysteine. L-Cystine + H2O <=> Pyruvate + Ammonia + Thiocysteine (R02408, EC 4.4.1.13). Catalysed by cysteine-S-conjugate beta-lyase: patB.
- L-Cysteate <=> 3-Sulfopyruvate. L-Cysteate + 2-Oxoglutarate <=> 3-Sulfopyruvate + L-Glutamate (R02433, EC 2.6.1.1). Catalysed by aspartate aminotransferase: AXY_12650.
- D-Alanine <=> D-Alanyl-D-alanine. ATP + 2 D-Alanine <=> ADP + Orthophosphate + D-Alanyl-D-alanine (R01150, EC 6.3.2.4). Catalysed by D-alanine-D-alanine ligase: ddl (AXY_03120).
- 3-Sulfinylpyruvate <=> 3-Sulfino-L-alanine. 3-Sulfino-L-alanine + 2-Oxoglutarate <=> 3-Sulfinylpyruvate + L-Glutamate (R02619, EC 2.6.1.1). Catalysed by aspartate aminotransferase: AXY_12650.
- L-Cysteine + [Enzyme]-cysteine <=> [Enzyme]-S-sulfanylcysteine. [Enzyme]-cysteine + L-Cysteine <=> [Enzyme]-S-sulfanylcysteine + L-Alanine (R07460, EC 2.8.1.7). Catalysed by cysteine desulfurase: iscS (AXY_09140), iscS (AXY_10590).
- Mercaptopyruvate <=> L-Cysteine. L-Cysteine + 2-Oxoglutarate <=> Mercaptopyruvate + Glutamate (R00896, EC 2.6.1.1). Catalysed by aspartate aminotransferase: AXY_12650.
- Phosphoenolpyruvate <=> Pyruvate. Nucleoside triphosphate + Pyruvate <=> NDP + Phosphoenolpyruvate (R02320, EC 2.7.1.40). Catalysed by pyruvate kinase: pykA.
- 2-Oxoglutarate <=> Succinyl-CoA. 2-Oxoglutarate + CoA + NAD+ <=> Succinyl-CoA + CO2 + NADH + H+ (R08549, EC 1.2.1.105). Catalysed by dihydrolipoyl dehydrogenase: bkdD, pdhD.
- D-Glutamate <=> D-Glutamine. D-Glutamine + H2O <=> D-Glutamate + Ammonia (R01579, EC 3.5.1.2). Catalysed by phosphoribosylformylglycinamidine synthase subunit PurQ / glutaminase: purQ.
- trans,trans-Farnesyl diphosphate <=> Squalene. 2 trans,trans-Farnesyl diphosphate + NADPH + H+ <=> Squalene + 2 Diphosphate + NADP+ (R06223, EC 2.5.1.21). Catalysed by farnesyl-diphosphate farnesyltransferase: AXY_13700.
- 2-Hydroxy-6-oxoocta-2,4,7-trienoate <=> 3-Vinylcatechol. 3-Vinylcatechol + Oxygen <=> 2-Hydroxy-6-oxoocta-2,4,7-trienoate (R05404, EC 1.13.11.2). Catalysed by catechol 2,3-dioxygenase: AXY_05410.
- (S)-Methylmalonate semialdehyde <=> Methylmalonate. (S)-Methylmalonate semialdehyde + NAD+ + H2O <=> Methylmalonate + NADH + H+ (R03869, EC 1.2.1.3). Catalysed by aldehyde dehydrogenase (NAD+): aldH.
- 2-Methylpropanoyl-CoA <=> [Dihydrolipoyllysine-residue (2-methylpropanoyl)transferase] S-(2-methylpropanoyl)dihydrolipoyllysine. 2-Methylpropanoyl-CoA + Enzyme N6-(dihydrolipoyl)lysine <=> CoA + [Dihydrolipoyllysine-residue (2-methylpropanoyl)transferase] S-(2-methylpropanoyl)dihydrolipoyllysine (R02662, EC 2.3.1.168). Catalysed by 2-oxoisovalerate dehydrogenase E2 component (dihydrolipoyl transacylase): bkdC.
- 2-Phenylacetamide <=> Phenylacetic acid. 2-Phenylacetamide + H2O <=> Phenylacetic acid + Ammonia (R02540, EC 3.5.1.4). Catalysed by amidase: AXY_19810.
- Mandelonitrile <=> Prunasin. Prunasin + H2O <=> Mandelonitrile + D-Glucose (R02558, EC 3.2.1.21). Catalysed by beta-glucosidase: AXY_07670, AXY_22780, bglB (AXY_22860), AXY_22880.
- Prunasin <=> Amygdalin. Prunasin + D-Glucose <=> Amygdalin + H2O (R02985, EC 3.2.1.21). Catalysed by beta-glucosidase: AXY_07670, AXY_22780, bglB, AXY_22880.
- Quercetin <=> Isoquercitrin. Isoquercitrin + H2O <=> Quercetin + beta-D-Glucose (R13065, EC 3.2.1.21). Catalysed by beta-glucosidase: AXY_07670, AXY_22780, bglB, AXY_22880.
- Glycerone phosphate <=> Methylglyoxal. Glycerone phosphate <=> Methylglyoxal + Orthophosphate (R01016, EC 4.2.3.3). Catalysed by methylglyoxal synthase: mgsA (AXY_12570).
- 2-Amino-3,7-dideoxy-D-threo-hept-6-ulosonic acid <=> 3-Dehydroquinate. 2-Amino-3,7-dideoxy-D-threo-hept-6-ulosonic acid + H2O + NAD+ <=> 3-Dehydroquinate + Ammonia + NADH + H+ (R08569, EC 1.4.1.24). Catalysed by 3-dehydroquinate synthase II: AXY_21120.
- GTP <=> Guanosine 3'-diphosphate 5'-triphosphate. ATP + GTP <=> AMP + Guanosine 3'-diphosphate 5'-triphosphate (R00429, EC 2.7.6.5). Catalysed by GTP diphosphokinase / guanosine-3',5'-bis(diphosphate) 3'-diphosphatase: relA (AXY_10490); GTP pyrophosphokinase: AXY_17820, AXY_19380.
- Guanosine 3'-diphosphate 5'-triphosphate <=> Guanosine 3',5'-bis(diphosphate). Guanosine 3'-diphosphate 5'-triphosphate + H2O <=> Guanosine 3',5'-bis(diphosphate) + Orthophosphate (R03409, EC 3.6.1.11, 3.6.1.40). Catalysed by exopolyphosphatase / guanosine-5'-triphosphate,3'-diphosphate pyrophosphatase: AXY_06130.
- Guanosine 3',5'-bis(diphosphate) <=> GDP. Guanosine 3',5'-bis(diphosphate) + H2O <=> GDP + Diphosphate (R00336, EC 3.1.7.2). Catalysed by GTP diphosphokinase / guanosine-3',5'-bis(diphosphate) 3'-diphosphatase: relA.
- GDP <=> GTP. GTP + Pyruvate <=> GDP + Phosphoenolpyruvate (R00430, EC 2.7.1.40). Catalysed by pyruvate kinase: pykA.
- Guanine <=> GMP. GMP + Diphosphate <=> Guanine + 5-Phospho-alpha-D-ribose 1-diphosphate (R01229, EC 2.4.2.22, 2.4.2.8). Catalysed by hypoxanthine phosphoribosyltransferase: hprT (AXY_00810); xanthine phosphoribosyltransferase: xpt (AXY_03960).
- Xanthine <=> Xanthosine 5'-phosphate. Xanthosine 5'-phosphate + Diphosphate <=> Xanthine + 5-Phospho-alpha-D-ribose 1-diphosphate (R02142, EC 2.4.2.22, 2.4.2.8). Catalysed by hypoxanthine phosphoribosyltransferase: hprT; xanthine phosphoribosyltransferase: xpt.
- Xanthosine <=> Xanthine. Xanthosine + Orthophosphate <=> Xanthine + alpha-D-Ribose 1-phosphate (R02297, EC 2.4.2.1). Catalysed by purine-nucleoside phosphorylase: punA; purine-nucleoside phosphorylase: deoD.
- dGTP <=> dGMP. dGTP + H2O <=> dGMP + Diphosphate (R01855, EC 3.6.1.-). Catalysed by XTP/dITP diphosphohydrolase: AXY_09840.
- Deoxyguanosine <=> Guanine. Deoxyguanosine + Orthophosphate <=> Guanine + 2-Deoxy-D-ribose 1-phosphate (R01969, EC 2.4.2.1). Catalysed by purine-nucleoside phosphorylase: punA; purine-nucleoside phosphorylase: deoD.
- GTP <=> dGTP. GTP + Formate <=> dGTP + CO2 + H2O (R11633, EC 1.1.98.6). Catalysed by ribonucleoside-triphosphate reductase (formate): nrdD (AXY_23180).
- Dihydrofolate <=> Folate. Dihydrofolate + NAD+ <=> Folate + NADH + H+ (R02235, EC 1.5.1.3). Catalysed by dihydrofolate reductase: folA.
- Folate <=> Tetrahydrofolate. Tetrahydrofolate + 2 NAD+ <=> Folate + 2 NADH + 2 H+ (R00937, EC 1.5.1.3). Catalysed by dihydrofolate reductase: folA.
- Folinic acid <=> 5,10-Methenyltetrahydrofolate. ATP + Folinic acid + H+ <=> ADP + Orthophosphate + 5,10-Methenyltetrahydrofolate (R02301, EC 6.3.3.2). Catalysed by 5-formyltetrahydrofolate cyclo-ligase: AXY_11400.
- Tetrahydrofolate <=> 10-Formyltetrahydrofolate. L-Methionyl-tRNA + 10-Formyltetrahydrofolate <=> Tetrahydrofolate + N-Formylmethionyl-tRNA (R03940, EC 2.1.2.9). Catalysed by methionyl-tRNA formyltransferase: fmt (AXY_15460).
- Tetrahydrofolate <=> 5,10-Methenyltetrahydrofolate. 5'-Phosphoribosylglycinamide + 5,10-Methenyltetrahydrofolate + H2O <=> 5'-Phosphoribosyl-N-formylglycinamide + Tetrahydrofolate (R04326, EC 2.1.2.2). Catalysed by phosphoribosylglycinamide formyltransferase 1: purN.
- Folate <=> Tetrahydrofolate. Tetrahydrofolate + 2 NADP+ <=> Folate + 2 NADPH + 2 H+ (R00940, EC 1.5.1.3). Catalysed by dihydrofolate reductase: folA.
- Dihydrofolate <=> Folate. Dihydrofolate + NADP+ <=> Folate + NADPH + H+ (R02236, EC 1.5.1.3). Catalysed by dihydrofolate reductase: folA.
- L-Methionine <=> Methanethiol. O-Acetyl-L-homoserine + Methanethiol <=> L-Methionine + Acetate (R00651, EC 2.5.1.49). Catalysed by O-acetylhomoserine (thiol)-lyase: metY (AXY_20900).
- Thiosulfate <=> Sulfite. Thiosulfate + Cyanide ion <=> Sulfite + Thiocyanate (R01931, EC 2.8.1.1). Catalysed by thiosulfate sulfurtransferase: AXY_13770.
- P1,P4-Bis(5'-adenosyl)tetraphosphate <=> ADP. P1,P4-Bis(5'-adenosyl)tetraphosphate + H2O <=> 2 ADP (R00125, EC 3.6.1.41). Catalysed by bis(5'-nucleosyl)-tetraphosphatase (symmetrical): AXY_10850.
- Adenosine <=> Adenine. Adenosine + Orthophosphate <=> Adenine + alpha-D-Ribose 1-phosphate (R01561, EC 2.4.2.1). Catalysed by purine-nucleoside phosphorylase: punA; purine-nucleoside phosphorylase: deoD; purine-nucleoside/S-methyl-5'-thioadenosine phosphorylase / adenosine deaminase: AXY_15740.
- AMP <=> Adenine. AMP + Diphosphate <=> Adenine + 5-Phospho-alpha-D-ribose 1-diphosphate (R00190, EC 2.4.2.7). Catalysed by adenine phosphoribosyltransferase: apt (AXY_10480).
- dATP <=> dADP. dATP + Pyruvate <=> dADP + Phosphoenolpyruvate (R01138, EC 2.7.1.40). Catalysed by pyruvate kinase: pykA.
- dADP <=> dAMP. ATP + dAMP <=> ADP + dADP (R01547, EC 2.7.4.3). Catalysed by adenylate kinase: adk.
- Deoxyadenosine <=> Adenine. Deoxyadenosine + Orthophosphate <=> Adenine + 2-Deoxy-D-ribose 1-phosphate (R02557, EC 2.4.2.1). Catalysed by purine-nucleoside phosphorylase: punA; purine-nucleoside phosphorylase: deoD.
- ATP <=> dATP. ATP + Formate <=> dATP + CO2 + H2O (R11634, EC 1.1.98.6). Catalysed by ribonucleoside-triphosphate reductase (formate): nrdD.
- L-Methionine <=> L-Methionine S-oxide. L-Methionine + Thioredoxin disulfide + H2O <=> L-Methionine S-oxide + Thioredoxin (R02025, EC 1.8.4.14). Catalysed by L-methionine (R)-S-oxide reductase: AXY_09110.
- Cob(I)yrinate a,c diamide <=> Adenosyl cobyrinate a,c diamide. Cob(I)yrinate a,c diamide + ATP <=> Adenosyl cobyrinate a,c diamide + Triphosphate (R05220, EC 2.5.1.17). Catalysed by cob(I)alamin adenosyltransferase: AXY_06340.
- 1-(5'-Phosphoribosyl)-5-amino-4-imidazolecarboxamide <=> 5-Amino-4-imidazolecarboxyamide. 1-(5'-Phosphoribosyl)-5-amino-4-imidazolecarboxamide + Diphosphate <=> 5-Amino-4-imidazolecarboxyamide + 5-Phospho-alpha-D-ribose 1-diphosphate (R04378, EC 2.4.2.7). Catalysed by adenine phosphoribosyltransferase: apt.
- Hypoxanthine <=> Adenine. Adenine + H2O <=> Hypoxanthine + Ammonia (R01244, EC 3.5.4.2). Catalysed by adenine deaminase: ade (AXY_21320).
- Hypoxanthine <=> Deoxyinosine. Deoxyinosine + Orthophosphate <=> Hypoxanthine + 2-Deoxy-D-ribose 1-phosphate (R02748, EC 2.4.2.1). Catalysed by purine-nucleoside phosphorylase: punA; purine-nucleoside phosphorylase: deoD.
- IMP <=> Hypoxanthine. IMP + Diphosphate <=> Hypoxanthine + 5-Phospho-alpha-D-ribose 1-diphosphate (R01132, EC 2.4.2.8). Catalysed by hypoxanthine phosphoribosyltransferase: hprT.
- IMP <=> GMP. IMP + Ammonia + NADP+ <=> GMP + NADPH + H+ (R01134, EC 1.7.1.7). Catalysed by GMP reductase: guaC (AXY_17100).
- Dimethylallyl diphosphate <=> tRNA containing 6-isopentenyladenosine. Dimethylallyl diphosphate + tRNA adenine <=> Diphosphate + tRNA containing 6-isopentenyladenosine (R01122, EC 2.5.1.75). Catalysed by tRNA dimethylallyltransferase: miaA (AXY_14250).
- 3-Methyl-2-oxobutanoic acid <=> [Dihydrolipoyllysine-residue (2-methylpropanoyl)transferase] S-(2-methylpropanoyl)dihydrolipoyllysine. 3-Methyl-2-oxobutanoic acid + Enzyme N6-(lipoyl)lysine <=> [Dihydrolipoyllysine-residue (2-methylpropanoyl)transferase] S-(2-methylpropanoyl)dihydrolipoyllysine + CO2 (R01701, EC 1.2.4.4). Catalysed by 2-oxoisovalerate dehydrogenase E1 component subunit alpha: bkdA; 2-oxoisovalerate dehydrogenase E1 component subunit beta: bkdB.
- 2-Oxobutanoate <=> Propanoyl-CoA. 2-Oxobutanoate + CoA <=> Propanoyl-CoA + Formate (R06987, EC 2.3.1.54). Catalysed by formate C-acetyltransferase: pflB.
- 2-Oxobutanoate <=> 2-(alpha-Hydroxypropyl)thiamine diphosphate. 2-Oxobutanoate + Thiamin diphosphate <=> 2-(alpha-Hydroxypropyl)thiamine diphosphate + CO2 (R10996, EC 1.2.4.4). Catalysed by 2-oxoisovalerate dehydrogenase E1 component subunit alpha: bkdA; 2-oxoisovalerate dehydrogenase E1 component subunit beta: bkdB.
- 2-(alpha-Hydroxypropyl)thiamine diphosphate <=> Enzyme N6-(S-propyldihydrolipoyl)lysine. 2-(alpha-Hydroxypropyl)thiamine diphosphate + Enzyme N6-(lipoyl)lysine <=> Enzyme N6-(S-propyldihydrolipoyl)lysine + Thiamin diphosphate (R10997, EC 1.2.4.4). Catalysed by 2-oxoisovalerate dehydrogenase E1 component subunit alpha: bkdA; 2-oxoisovalerate dehydrogenase E1 component subunit beta: bkdB.
- (S)-3-Methyl-2-oxopentanoic acid <=> [Dihydrolipoyllysine-residue (2-methylpropanoyl)transferase] S-(2-methylbutanoyl)dihydrolipoyllysine. (S)-3-Methyl-2-oxopentanoic acid + Enzyme N6-(lipoyl)lysine <=> [Dihydrolipoyllysine-residue (2-methylpropanoyl)transferase] S-(2-methylbutanoyl)dihydrolipoyllysine + CO2 (R04225, EC 1.2.4.4). Catalysed by 2-oxoisovalerate dehydrogenase E1 component subunit alpha: bkdA; 2-oxoisovalerate dehydrogenase E1 component subunit beta: bkdB.
- (S)-2-Methylbutanoyl-CoA <=> [Dihydrolipoyllysine-residue (2-methylpropanoyl)transferase] S-(2-methylbutanoyl)dihydrolipoyllysine. (S)-2-Methylbutanoyl-CoA + Enzyme N6-(dihydrolipoyl)lysine <=> CoA + [Dihydrolipoyllysine-residue (2-methylpropanoyl)transferase] S-(2-methylbutanoyl)dihydrolipoyllysine (R03174, EC 2.3.1.168). Catalysed by 2-oxoisovalerate dehydrogenase E2 component (dihydrolipoyl transacylase): bkdC.
- alpha-D-Glucose <=> D-Fructose (R00878, EC 5.3.1.5). Catalysed by xylose isomerase: xylA (AXY_02780).
- D-Fructose <=> D-Fructose 6-phosphate. ATP + D-Fructose <=> ADP + D-Fructose 6-phosphate (R00760, EC 2.7.1.4). Catalysed by fructokinase: scrK (AXY_22630).
- D-Fructose 1-phosphate <=> Glycerone phosphate. D-Fructose 1-phosphate <=> Glycerone phosphate + D-Glyceraldehyde (R02568, EC 4.1.2.13). Catalysed by fructose-bisphosphate aldolase, class II: fbaA.
- D-Fructose 1-phosphate <=> D-Fructose 1,6-bisphosphate. ATP + D-Fructose 1-phosphate <=> ADP + D-Fructose 1,6-bisphosphate (R13203, EC 2.7.1.56). Catalysed by 1-phosphofructokinase: fruK (AXY_04050).
- D-Fructose <=> D-Fructose 1-phosphate. Protein N(pi)-phospho-L-histidine + D-Fructose <=> Protein histidine + D-Fructose 1-phosphate (R03232, EC 2.7.1.202). Catalysed by fructose PTS system EIIA component: fruA (AXY_04040).
- alpha-D-Glucose <=> beta-D-Glucose (R01602, EC 5.1.3.3). Catalysed by aldose 1-epimerase: galM.
- beta-D-Glucose <=> beta-D-Glucose 6-phosphate. ATP + beta-D-Glucose <=> ADP + beta-D-Glucose 6-phosphate (R01600, EC 2.7.1.2). Catalysed by glucokinase: glcK.
- alpha-D-Glucose 6-phosphate <=> alpha-D-Glucose. Protein N(pi)-phospho-L-histidine + D-Glucose <=> Protein histidine + alpha-D-Glucose 6-phosphate (R02738, EC 2.7.1.199). Catalysed by sugar PTS system EIIA component: crr (AXY_05960); glucose PTS system EIICBA or EIICB component: ptsG (AXY_07070).
- Cytidine <=> Uridine. Cytidine + H2O <=> Uridine + Ammonia (R01878, EC 3.5.4.5). Catalysed by cytidine deaminase: cdd (AXY_02590).
- Cytidine <=> Cytosine. Cytidine + Orthophosphate <=> Cytosine + alpha-D-Ribose 1-phosphate (R02296, EC 2.4.2.2). Catalysed by pyrimidine-nucleoside phosphorylase: pdp.
- CDP <=> CMP. ATP + CMP <=> ADP + CDP (R00512, EC 2.7.4.25). Catalysed by CMP/dCMP kinase: cmk (AXY_12290).
- dUDP <=> dUMP. ATP + dUMP <=> ADP + dUDP (R02098, EC 2.7.4.9). Catalysed by dTMP kinase: tmk.
- dUMP <=> dCMP. dCMP + H2O <=> dUMP + Ammonia (R01663, EC 3.5.4.12). Catalysed by dCMP deaminase: comEB (AXY_10890).
- dUTP <=> UTP. UTP + Formate <=> dUTP + CO2 + H2O (R11635, EC 1.1.98.6). Catalysed by ribonucleoside-triphosphate reductase (formate): nrdD.
- CTP <=> dCTP. CTP + Formate <=> dCTP + CO2 + H2O (R11636, EC 1.1.98.6). Catalysed by ribonucleoside-triphosphate reductase (formate): nrdD.
- L-Serine <=> Dehydroalanine. L-Serine <=> Dehydroalanine + H2O (R00590, EC 4.3.1.17). Catalysed by L-serine dehydratase: AXY_02940.
- L-Serine <=> 5,10-Methylenetetrahydromethanopterin. L-Serine + 5,6,7,8-Tetrahydromethanopterin <=> 5,10-Methylenetetrahydromethanopterin + Glycine + H2O (R09099, EC 2.1.2.1). Catalysed by glycine hydroxymethyltransferase: glyA.
- Hydroxyproline <=> L-1-Pyrroline-3-hydroxy-5-carboxylate. Hydroxyproline + NAD+ <=> L-1-Pyrroline-3-hydroxy-5-carboxylate + NADH + H+ (R03291, EC 1.5.1.2). Catalysed by pyrroline-5-carboxylate reductase: proC.
- Hydroxyproline <=> L-1-Pyrroline-3-hydroxy-5-carboxylate. Hydroxyproline + NADP+ <=> L-1-Pyrroline-3-hydroxy-5-carboxylate + NADPH + H+ (R03293, EC 1.5.1.2). Catalysed by pyrroline-5-carboxylate reductase: proC.
- alpha-D-Ribose 1-phosphate <=> D-Ribose 5-phosphate (R01057, EC 5.4.2.2, 5.4.2.7). Catalysed by phosphoglucomutase: pgm; phosphopentomutase: deoB (AXY_02570).
- UMP <=> Uracil. UMP + Diphosphate <=> Uracil + 5-Phospho-alpha-D-ribose 1-diphosphate (R00966, EC 2.4.2.9). Catalysed by uracil phosphoribosyltransferase: upp (AXY_20500); pyrimidine operon attenuation protein / uracil phosphoribosyltransferase: pyrR (AXY_15650).
- Thiamin diphosphate <=> Thiamin monophosphate. Thiamin diphosphate + H2O <=> Thiamin monophosphate + Orthophosphate (R00615, EC 3.6.1.-). Catalysed by ribosome biogenesis GTPase / thiamine phosphate phosphatase: rsgA.
- Thiamin diphosphate <=> Thiamin triphosphate. Thiamin diphosphate + ADP <=> Thiamin triphosphate + AMP (R11319, EC 2.7.4.3). Catalysed by adenylate kinase: adk.
- Inositol 1-phosphate <=> myo-Inositol. Inositol 1-phosphate + H2O <=> myo-Inositol + Orthophosphate (R01185, EC 3.1.3.25). Catalysed by myo-inositol-1(or 4)-monophosphatase: suhB.
- meso-2,6-Diaminoheptanedioate <=> UDP-N-acetylmuramoyl-L-alanyl-gamma-D-glutamyl-meso-2,6-diaminopimelate. ATP + UDP-N-acetylmuramoyl-L-alanyl-D-glutamate + meso-2,6-Diaminoheptanedioate <=> ADP + Orthophosphate + UDP-N-acetylmuramoyl-L-alanyl-gamma-D-glutamyl-meso-2,6-diaminopimelate (R02788, EC 6.3.2.13). Catalysed by UDP-N-acetylmuramoyl-L-alanyl-D-glutamate--2,6-diaminopimelate ligase: murE (AXY_15910).
- UDP-N-acetylmuramoyl-L-alanyl-gamma-D-glutamyl-meso-2,6-diaminopimelate <=> UDP-N-acetylmuramoyl-L-alanyl-D-glutamyl-6-carboxy-L-lysyl-D-alanyl-D-alanine. ATP + UDP-N-acetylmuramoyl-L-alanyl-gamma-D-glutamyl-meso-2,6-diaminopimelate + D-Alanyl-D-alanine <=> ADP + Orthophosphate + UDP-N-acetylmuramoyl-L-alanyl-D-glutamyl-6-carboxy-L-lysyl-D-alanyl-D-alanine (R04617, EC 6.3.2.10). Catalysed by UDP-N-acetylmuramoyl-tripeptide--D-alanyl-D-alanine ligase: murF (AXY_15900).
- UDP-N-acetylmuramoyl-L-alanyl-D-glutamyl-6-carboxy-L-lysyl-D-alanyl-D-alanine <=> Undecaprenyl-diphospho-N-acetylmuramoyl-L-alanyl-D-glutamyl-meso-2,6-diaminopimeloyl-D-alanyl-D-alanine. UDP-N-acetylmuramoyl-L-alanyl-D-glutamyl-6-carboxy-L-lysyl-D-alanyl-D-alanine + di-trans,poly-cis-Undecaprenyl phosphate <=> UMP + Undecaprenyl-diphospho-N-acetylmuramoyl-L-alanyl-D-glutamyl-meso-2,6-diaminopimeloyl-D-alanyl-D-alanine (R05630, EC 2.7.8.13). Catalysed by phospho-N-acetylmuramoyl-pentapeptide-transferase: mraY (AXY_15890).
- Undecaprenyl-diphospho-N-acetylmuramoyl-L-alanyl-D-glutamyl-meso-2,6-diaminopimeloyl-D-alanyl-D-alanine <=> Undecaprenyl-diphospho-N-acetylmuramoyl-(N-acetylglucosamine)-L-alanyl-D-glutamyl-meso-2,6-diaminopimeloyl-D-alanyl-D-alanine. Undecaprenyl-diphospho-N-acetylmuramoyl-L-alanyl-D-glutamyl-meso-2,6-diaminopimeloyl-D-alanyl-D-alanine + UDP-N-acetyl-alpha-D-glucosamine <=> Undecaprenyl-diphospho-N-acetylmuramoyl-(N-acetylglucosamine)-L-alanyl-D-glutamyl-meso-2,6-diaminopimeloyl-D-alanyl-D-alanine + UDP (R05032, EC 2.4.1.227). Catalysed by UDP-N-acetylglucosamine--N-acetylmuramyl-(pentapeptide) pyrophosphoryl-undecaprenol N-acetylglucosamine transferase: murG (AXY_18660).
- Sucrose <=> D-Glucose + D-Fructose. Sucrose + H2O <=> D-Fructose + D-Glucose (R00801, EC 3.2.1.20, 3.2.1.26). Catalysed by alpha-glucosidase: AXY_17350; beta-fructofuranosidase: sacA (AXY_18180).
- alpha,alpha'-Trehalose 6-phosphate <=> D-Glucose. H2O + alpha,alpha'-Trehalose 6-phosphate <=> D-Glucose + D-Glucose 6-phosphate (R00837, EC 3.2.1.93). Catalysed by trehalose-6-phosphate hydrolase: treA (AXY_21920).
- Cellobiose <=> D-Glucose. Cellobiose + H2O <=> 2 D-Glucose (R00306, EC 3.2.1.21). Catalysed by beta-glucosidase: AXY_07670, AXY_22780, bglB, AXY_22880.
- Cellulose <=> Cellodextrin. Cellulose + H2O <=> Cellulose + Cellodextrin (R11307, EC 3.2.1.4). Catalysed by endoglucanase: celA (AXY_05370).
- Cellodextrin <=> Cellobiose. Cellodextrin + (n-2) H2O <=> (n-2) D-Glucose + Cellobiose (R02887, EC 3.2.1.21). Catalysed by beta-glucosidase: AXY_07670, AXY_22780, bglB, AXY_22880.
- Cellodextrin <=> Cellobiose (R11308, EC 3.2.1.4). Catalysed by endoglucanase: celA.
- beta-D-Glucoside <=> D-Glucose. beta-D-Glucoside + H2O <=> D-Glucose + ROH (R03527, EC 3.2.1.21). Catalysed by beta-glucosidase: AXY_07670, AXY_22780, bglB, AXY_22880.
- D-Glucuronolactone <=> D-Glucarate. D-Glucuronolactone + NAD+ + 2 H2O <=> D-Glucarate + NADH + H+ (R02957, EC 1.2.1.3). Catalysed by aldehyde dehydrogenase (NAD+): aldH.
- L-Arabinose <=> L-Ribulose (R01761, EC 5.3.1.4). Catalysed by L-arabinose isomerase: araA (AXY_21510).
- O-Succinyl-L-homoserine <=> 2-Oxobutanoate. O-Succinyl-L-homoserine + H2O <=> 2-Oxobutanoate + Succinate + Ammonia (R00999, EC 2.5.1.48). Catalysed by cystathionine gamma-synthase: AXY_19840.
- O-Succinyl-L-homoserine <=> L-Homocysteine. O-Succinyl-L-homoserine + Hydrogen sulfide <=> L-Homocysteine + Succinate (R01288, EC 2.5.1.48). Catalysed by cystathionine gamma-synthase: AXY_19840.
- Indole-3-acetaldehyde <=> Indole-3-acetate. Indole-3-acetaldehyde + NAD+ + H2O <=> Indole-3-acetate + NADH + H+ (R02678, EC 1.2.1.3). Catalysed by aldehyde dehydrogenase (NAD+): aldH.
- (Indol-3-yl)acetamide <=> Indole-3-acetate. (Indol-3-yl)acetamide + H2O <=> Indole-3-acetate + Ammonia (R03096, EC 3.5.1.4). Catalysed by amidase: AXY_19810.
- Nicotinate D-ribonucleotide <=> Nicotinate. Nicotinate D-ribonucleotide + Diphosphate + ADP + Orthophosphate <=> Nicotinate + 5-Phospho-alpha-D-ribose 1-diphosphate + ATP + H2O + H+ (R01724, EC 6.3.4.21). Catalysed by nicotinate phosphoribosyltransferase: AXY_08970.
- Nicotinate D-ribonucleoside <=> Nicotinate. Nicotinate D-ribonucleoside + Orthophosphate <=> Nicotinate + alpha-D-Ribose 1-phosphate + H+ (R02295, EC 2.4.2.1). Catalysed by purine-nucleoside phosphorylase: punA; purine-nucleoside phosphorylase: deoD.
- NAD+ <=> NADP+. ATP + NAD+ <=> ADP + NADP+ (R00104, EC 2.7.1.23). Catalysed by NAD+ kinase: ppnK (AXY_17810).
- NAD+ <=> Nicotinamide. NAD+ + Histone N6-acetyl-L-lysine + H2O <=> Nicotinamide + Histone-L-lysine + O-Acetyl-ADP-ribose + H+ (R10633, EC 2.3.1.286). Catalysed by NAD-dependent protein deacetylase/lipoamidase: AXY_21470.
- NAD+ <=> Nicotinamide. NAD+ + Protein N6-acetyl-L-lysine + H2O <=> Nicotinamide + Protein lysine + O-Acetyl-ADP-ribose + H+ (R10634, EC 2.3.1.286). Catalysed by NAD-dependent protein deacetylase/lipoamidase: AXY_21470.
- dGDP <=> dGTP. dGTP + Pyruvate <=> dGDP + Phosphoenolpyruvate (R01858, EC 2.7.1.40). Catalysed by pyruvate kinase: pykA.
- dGDP <=> dGMP. ATP + dGMP <=> ADP + dGDP (R02090, EC 2.7.4.8). Catalysed by guanylate kinase: gmk.
- dCDP <=> dCMP. ATP + dCMP <=> ADP + dCDP (R01665, EC 2.7.4.25). Catalysed by CMP/dCMP kinase: cmk.
- Links Enzyme N6-(lipoyl)lysine + 4-Methyl-2-oxopentanoate and [Dihydrolipoyllysine-residue (2-methylpropanoyl)transferase] S-(3-methylbutanoyl)dihydrolipoyllysine. 4-Methyl-2-oxopentanoate + Enzyme N6-(lipoyl)lysine <=> [Dihydrolipoyllysine-residue (2-methylpropanoyl)transferase] S-(3-methylbutanoyl)dihydrolipoyllysine + CO2 (R01702, EC 1.2.4.4). Catalysed by 2-oxoisovalerate dehydrogenase E1 component subunit alpha: bkdA; 2-oxoisovalerate dehydrogenase E1 component subunit beta: bkdB.
- 1,4-beta-D-Mannan <=> D-Mannose. 1,4-beta-D-Mannan + (n-1) H2O <=> n D-Mannose (R01332, EC 3.2.1.78). Catalysed by mannan endo-1,4-beta-mannosidase: AXY_08250, AXY_22530.
- L-Alanine <=> Pyruvate. L-Alanine + NAD+ + H2O <=> Pyruvate + Ammonia + NADH + H+ (R00396, EC 1.4.1.1). Catalysed by alanine dehydrogenase: ald (AXY_22050).
- L-Alanine <=> D-Alanine (R00401, EC 5.1.1.1). Catalysed by alanine racemase: alr (AXY_03450).
- 2,3-Dihydroxytoluene <=> 2-Hydroxy-6-keto-2,4-heptadienoate. 2,3-Dihydroxytoluene + Oxygen <=> 2-Hydroxy-6-keto-2,4-heptadienoate (R04089, EC 1.13.11.2). Catalysed by catechol 2,3-dioxygenase: AXY_05410.
- 4-Guanidinobutanamide <=> 4-Guanidinobutanoate. 4-Guanidinobutanamide + H2O <=> 4-Guanidinobutanoate + Ammonia (R03180, EC 3.5.1.4). Catalysed by amidase: AXY_19810.
- Indole <=> L-Tryptophan. L-Serine + Indole <=> L-Tryptophan + H2O (R00674, EC 4.2.1.20). Catalysed by tryptophan synthase alpha chain: trpA; tryptophan synthase beta chain: trpB.
- Pyridoxamine phosphate <=> Pyridoxamine. ATP + Pyridoxamine <=> ADP + Pyridoxamine phosphate (R02493, EC 2.7.1.35). Catalysed by pyridoxine kinase: pdxK.
- O-Phospho-L-serine <=> L-Cysteine. O-Phospho-L-serine + Hydrogen sulfide <=> L-Cysteine + Orthophosphate (R07274, EC 2.5.1.47). Catalysed by cysteine synthase: cysK.
- Thiamine <=> 5-(2-Hydroxyethyl)-4-methylthiazole + 4-Amino-5-hydroxymethyl-2-methylpyrimidine. Thiamine + H2O <=> 4-Amino-5-hydroxymethyl-2-methylpyrimidine + 5-(2-Hydroxyethyl)-4-methylthiazole + H+ (R02133, EC 3.5.99.2). Catalysed by thiaminase (transcriptional activator TenA): tenA (AXY_04970).
- 4-Amino-5-aminomethyl-2-methylpyrimidine <=> 4-Amino-5-hydroxymethyl-2-methylpyrimidine. 4-Amino-5-aminomethyl-2-methylpyrimidine + H2O <=> 4-Amino-5-hydroxymethyl-2-methylpyrimidine + Ammonia (R09993, EC 3.5.99.2). Catalysed by thiaminase (transcriptional activator TenA): tenA.
- Thymine <=> Thymidine. Thymidine + Orthophosphate <=> Thymine + 2-Deoxy-D-ribose 1-phosphate (R01570, EC 2.4.2.2). Catalysed by pyrimidine-nucleoside phosphorylase: pdp.
- Thymidine <=> dTMP. ATP + Thymidine <=> ADP + dTMP (R01567, EC 2.7.1.21). Catalysed by thymidine kinase: tdk (AXY_20600).
- Biotin <=> Biotinyl-5'-AMP. ATP + Biotin <=> Diphosphate + Biotinyl-5'-AMP (R01074, EC 6.3.4.15). Catalysed by BirA family transcriptional regulator, biotin operon repressor / biotin---[acetyl-CoA-carboxylase] ligase: birA (AXY_12590).
- Biotinyl-5'-AMP <=> Holo-[carboxylase]. Biotinyl-5'-AMP + Apo-[carboxylase] <=> AMP + Holo-[carboxylase] (R05145, EC 6.3.4.15). Catalysed by BirA family transcriptional regulator, biotin operon repressor / biotin---[acetyl-CoA-carboxylase] ligase: birA.
- HCO3- <=> CO2. HCO3- + H+ <=> CO2 + H2O (R10092, EC 4.2.1.1). Catalysed by carbonic anhydrase: AXY_18650.
- Starch <=> Dextrin. Starch <=> Dextrin + Maltose (R02112, EC 3.2.1.1, 3.2.1.133). Catalysed by alpha-amylase: AXY_17380; cyclomaltodextrinase / maltogenic alpha-amylase / neopullulanase: AXY_17460.
- Cyclomaltodextrin <=> Maltodextrin. Cyclomaltodextrin + H2O <=> Maltodextrin (R03122, EC 3.2.1.54). Catalysed by cyclomaltodextrinase / maltogenic alpha-amylase / neopullulanase: AXY_17460.
- Maltodextrin <=> Maltose. Maltodextrin + H2O <=> Maltose (R11262, EC 3.2.1.1, 3.2.1.133). Catalysed by alpha-amylase: AXY_17380; cyclomaltodextrinase / maltogenic alpha-amylase / neopullulanase: AXY_17460.
- Maltose <=> D-Glucose. Maltose + H2O <=> 2 D-Glucose (R00028, EC 3.2.1.20). Catalysed by alpha-glucosidase: AXY_17350.
- Maltose <=> D-Glucose. Maltose + Orthophosphate <=> D-Glucose + beta-D-Glucose 1-phosphate (R01555, EC 2.4.1.8). Catalysed by maltose phosphorylase: mapA (AXY_17000).
- Tetrahydrobiopterin <=> 7,8-Dihydrobiopterin. Tetrahydrobiopterin + NADP+ <=> 7,8-Dihydrobiopterin + NADPH + H+ (R11765, EC 1.5.1.3). Catalysed by dihydrofolate reductase: folA.
- Naringenin <=> Naringenin 7-O-beta-D-glucoside. Naringenin 7-O-beta-D-glucoside + H2O <=> Naringenin + beta-D-Glucose (R13081, EC 3.2.1.21). Catalysed by beta-glucosidase: AXY_07670, AXY_22780, bglB, AXY_22880.
- (S)-4-Hydroxymandelonitrile <=> Dhurrin. Dhurrin + H2O <=> (S)-4-Hydroxymandelonitrile + beta-D-Glucose (R10035, EC 3.2.1.21). Catalysed by beta-glucosidase: AXY_07670, AXY_22780, bglB, AXY_22880.

The pathway described above: Metabolic pathways - Amphibacillus xylanus
KEGG pathway axl01100
